Lysine metabolism in Shigella flexneri 2850 71
Subsystem of AGORA2 Shigella flexneri 2850 71, a genome-scale metabolic model of Shigella flexneri 2850 71, version 2.01. It holds 10 reactions and 11 genes.

1. 4-hydroxy-tetrahydrodipicolinate synthase (4HTHDS)
   L-Aspartate 4-semialdehyde + Pyruvate ⇌ 4-hydroxy-tetrahydrodipicolinate + Water + proton  (cytosol)
   Genes: 766158.3.2901.peg

2. 4-hydroxy-tetrahydrodipicolinate reductase (4HTHDR)
   4-hydroxy-tetrahydrodipicolinate + proton + Nicotinamide adenine dinucleotide - reduced ⇌ Water + Nicotinamide adenine dinucleotide + 2,3,4,5-Tetrahydrodipicolinate  (cytosol)
   Genes: 766158.3.99.peg

3. tetrahydrodipicolinate succinylase (THDPS), EC 2.3.1.117
   Water + Succinyl-CoA + 2,3,4,5-Tetrahydrodipicolinate → Coenzyme A + N-Succinyl-2-L-amino-6-oxoheptanedioate  (cytosol)
   Genes: 766158.3.239.peg
   MetaNetX MNXR5036

4. succinyldiaminopimelate transaminase (SDPTA), EC 2.6.1.17
   2-Oxoglutarate + N-Succinyl-LL-2,6-diaminoheptanedioate ⇌ L-glutamate + N-Succinyl-2-L-amino-6-oxoheptanedioate  (cytosol)
   Genes: 766158.3.4754_8.peg
   MetaNetX MNXR32377

5. N-acetyl-L,L-diaminopimelate deacetylase (DAPDA), EC 3.5.1.47
   Water + N6-Acetyl-LL-2,6-diaminoheptanedioate ⇌ LL-2,6-Diaminoheptanedioate + Acetate  (cytosol)
   Genes: 766158.3.4200_17.peg
   MetaNetX MNXR6536

6. diaminopimelate epimerase (DAPE), EC 5.1.1.7
   LL-2,6-Diaminoheptanedioate ⇌ meso-2,6-Diaminoheptanedioate  (cytosol)
   Genes: BE84_RS21370
   MetaNetX MNXR1432

7. diaminopimelate decarboxylase (DAPDC), EC 4.1.1.20
   meso-2,6-Diaminoheptanedioate + proton → Carbon dioxide + L-lysine  (cytosol)
   Genes: 766158.3.2574_21.peg or 766158.3.4182_22.peg
   MetaNetX MNXR1430

8. Lysine 2,3-aminomutase (EC 5.4.3.2) (LYSAM)
   L-lysine ⇌ (3S)-3,6-Diaminohexanoate  (cytosol)
   Genes: BE84_RS25130
   MetaNetX MNXR3345

9. lysine decarboxylase (LYSDC), EC 4.1.1.18
   proton + L-lysine → 1,5-Diaminopentane + Carbon dioxide  (cytosol)
   Genes: BE84_RS01320
   MetaNetX MNXR3346

10. succinyl-diaminopimelate desuccinylase (SDPDS), EC 3.5.1.18
   Water + N-Succinyl-LL-2,6-diaminoheptanedioate → LL-2,6-Diaminoheptanedioate + Succinate  (cytosol)
   Genes: 766158.3.2894.peg
   MetaNetX MNXR4792